Selenocompound metabolism in Caldilinea aerophila (strain DSM 14535 / JCM 11387 / NBRC 104270 / STL-6-O1)
Subsystem of Path2Models BMID000000141907, a genome-scale metabolic model of Caldilinea aerophila (strain DSM 14535 / JCM 11387 / NBRC 104270 / STL-6-O1). It holds 14 reactions and 14 genes.
The model assigns no subsystems; reactions are grouped by the KEGG pathway of their KEGG reaction, so a group may be only a fragment of its pathway. Arrows are two-way because the pipeline did not curate directions.

reaction | equation | compartment | EC | gene rule | PMID
MNXR15372_i: Hydrogen selenide:NADP+ oxidoreductase | 2 H(+) + 3 H2O + 3 NADP(+) + hydrogen selenide <-> 5 H(+) + selenous acid + 3 NADPH | intracellular | 1.8.1.2, 1.8.1.9 | CLDAP_01540 or CLDAP_17570 or CLDAP_23700 | -
MNXR57135_i: selenite:reduced acceptor oxidoreductase | selenic acid + AH2 <-> selenous acid + H2O + an oxidized electron acceptor | intracellular | 1.97.1.9 | CLDAP_00650 | -
MNXR57189_i: L-selenocysteine selenide-lyase (L-alanine-forming) | H(+) + L-alanine zwitterion + an oxidized electron acceptor + hydrogen selenide <-> AH2 + L-selenocysteine zwitterion | intracellular | 4.4.1.16 | CLDAP_20370 | -
MNXR15849_i: O-phosphorylhomoserine:selenocysteine Se-(3-amino-3-carboxypropyl)transferase | H(+) + O-phosphonato-L-homoserine(2-) + L-selenocysteine zwitterion <-> H(+) + L-selenocystathionine + phosphate | intracellular | 2.5.1.-, 2.5.1.48 | CLDAP_15990 | -
MNXR11613_i: O4-succinyl-L-homoserine:L-selenocysteine Se-(3-amino-3-carboxypropyl)transferase | H(+) + L-selenocystathionine + succinate(2-) <-> L-selenocysteine zwitterion + O-succinyl-L-homoserinate(1-) | intracellular | 2.5.1.48 | CLDAP_15990 | -
MNXR15847_i: Selenocystathionine L-homocysteine-lyase (deaminating) | 2 H(+) + NH4(+) + pyruvate + selenohomocysteine <-> 2 H(+) + L-selenocystathionine + H2O | intracellular | 4.4.1.8 | CLDAP_33750 | -
MNXR4805_i: ATP:selenide, water phosphotransferase | H2O + ATP + hydrogen selenide <-> H(+) + selenophosphate + AMP + phosphate | intracellular | 2.7.9.3 | CLDAP_22620 | -
MNXR55909_i: selenophosphate:L-seryl-tRNASec selenium transferase | H(+) + phosphate + L-selenocysteinyl-tRNA(Sec) <-> selenophosphate + L-seryl-tRNA(Sec) | intracellular | 2.9.1.1 | CLDAP_05570 | -
MNXR55908_i: ATP:selenate adenylyltransferase | 2 H(+) + selenic acid + ATP <-> 2 H(+) + diphosphate(3-) + adenosine 5'-phosphoselenate | intracellular | 2.7.7.4 | CLDAP_18760 | -
MNXR59708_i: Selenomethionine:tRNAMet ligase (AMP-forming) | diphosphate(3-) + AMP + Sem-tRNA(Met) <-> L-selenomethionine + ATP + tRNA(Met) | intracellular | 6.1.1.10 | CLDAP_07950 | -
MNXR59707_i: Selenomethionine methanethiol-lyase (deaminating) | NH4(+) + 2-oxobutanoate + methylselenol <-> L-selenomethionine + H2O | intracellular | 4.4.1.1, 4.4.1.11 | CLDAP_28000 | -
MNXR61122_i: 5-methyltetrahydropteroyltri-L-glutamate:L-selenohomocysteine Se-methyltransferase | 5 H(+) + L-selenomethionine + tetrahydropteroyltri-L-glutamate(4-) <-> 5 H(+) + selenohomocysteine + 5-methyltetrahydropteroyltri-L-glutamate(4-) | intracellular | 2.1.1.13, 2.1.1.14 | CLDAP_19760 or CLDAP_19790 | -
MNXR61123_i: Se-methyl-L-selenocysteine methaneselenol-lyase (deaminating; pyruvate-forming) | H2O + Se-methyl-L-selenocysteine zwitterion <-> NH4(+) + pyruvate + methylselenol | intracellular | 4.4.1.16 | CLDAP_20370 | -
MNXR61128_i: methaneselenol:NADP+ oxidoreductase | 2 H2O + 2 NADP(+) + methylselenol <-> 2 H(+) + Methylselenic acid + 2 NADPH | intracellular | 1.8.1.9 | CLDAP_01540 or CLDAP_17570 or CLDAP_23700 | -